Valine, leucine and isoleucine degradation in Brachyspira pilosicoli B2904
Subsystem of Path2Models BMID000000142415, a genome-scale metabolic model of Brachyspira pilosicoli B2904. It holds 8 reactions and 9 genes.
The model assigns no subsystems; reactions are grouped by the KEGG pathway of their KEGG reaction, so a group may be only a fragment of its pathway. Arrows are two-way because the pipeline did not curate directions.

1. Acetyl-CoA:acetyl-CoA C-acetyltransferase (MNXR341_i), EC 2.3.1.16, 2.3.1.9
   CoA + acetoacetyl-CoA(4-) <-> 2 acetyl-CoA(4-)  (intracellular)
   Genes: B2904_orf2086 or B2904_orf2432
   KEGG R00238

2. (3R)-beta-leucine:NAD+ oxidoreductase(deaminating) (MNXR15507_i), EC 1.4.1.9
   H2O + (3R)-beta-leucine zwitterion + NAD(+) <-> H(+) + NADH(2-) + NH4(+) + 3-oxo-4-methylpentanoate  (intracellular)
   Genes: B2904_orf2247
   KEGG R03960

3. L-leucine:NAD+ oxidoreductase (deaminating) (MNXR5732_i), EC 1.4.1.9
   H(+) + NADH(2-) + NH4(+) + 4-methyl-2-oxopentanoate <-> L-leucine zwitterion + H2O + NAD(+)  (intracellular)
   Genes: B2904_orf2247
   KEGG R01088

4. L-Leucine:2-oxoglutarate aminotransferase (MNXR31792_i), EC 2.6.1.42, 2.6.1.6, 2.6.1.67
   4-methyl-2-oxopentanoate + L-glutamate <-> L-leucine zwitterion + 2-oxoglutarate  (intracellular)
   Genes: B2904_orf2247
   KEGG R01090

5. L-Valine:2-oxoglutarate aminotransferase (MNXR32586_i), EC 2.6.1.42, 2.6.1.6
   3-methyl-2-oxobutanoate + L-glutamate <-> L-valine zwitterion + 2-oxoglutarate  (intracellular)
   Genes: B2904_orf2247
   KEGG R01214

6. L-Isoleucine:2-oxoglutarate aminotransferase (MNXR31743_i), EC 2.6.1.42, 2.6.1.67
   2-oxoglutarate + L-isoleucine zwitterion <-> (S)-3-methyl-2-oxovalerate + L-glutamate  (intracellular)
   Genes: B2904_orf2247
   KEGG R02199

7. L-Valine:NAD+ oxidoreductase(deaminating) (MNXR14818_i), EC 1.4.1.23, 1.4.1.9
   H(+) + NADH(2-) + NH4(+) + 3-methyl-2-oxobutanoate <-> L-valine zwitterion + H2O + NAD(+)  (intracellular)
   Genes: B2904_orf2247
   KEGG R01434

8. enzyme N6-(dihydrolipoyl)lysine:NAD+ oxidoreductase (MNXR60456_i), EC 1.8.1.4
   H(+) + NADH(2-) + Enzyme N6-(lipoyl)lysine <-> dihydrolipoylprotein + NAD(+)  (intracellular)
   Genes: B2904_orf2454 or B2904_orf2455 or B2904_orf2456 or B2904_orf2457 or B2904_orf428 or B2904_orf429
   KEGG R07618

Genes: B2904_orf2086, B2904_orf2432, B2904_orf2247, B2904_orf2454, B2904_orf2455, B2904_orf2456, B2904_orf2457, B2904_orf428, B2904_orf429